Transport, Inner Membrane in Pseudopedobacter saltans DSM 12145
Subsystem of KBase model GCF_000190735.1, a genome-scale metabolic model of Pseudopedobacter saltans DSM 12145. It holds 15 reactions and 12 genes.
The model file names no subsystems; reactions are grouped by the subsystem or pathway that their identifiers have in BiGG, VMH, KEGG or MetaCyc, so a group may be only a fragment of its pathway.

1. Na+/glutamate symport (rxn05298_c0)
   L-Glutamate [extracellular space] + Na+ [extracellular space] <-> L-Glutamate [cytosol] + Na+ [cytosol]
   Genes: PEDSA_RS06135

2. nonpolar-amino-acid-transporting ATPase (rxn05219_c0), EC 3.6.3.22
   H2O [cytosol] + ATP [cytosol] + L-Methionine [extracellular space] -> ADP [cytosol] + Phosphate [cytosol] + L-Methionine [cytosol] + H+ [cytosol]
   Genes: PEDSA_RS02295 and PEDSA_RS02300

3. succinate transport via proton symport (2 H) (rxn10154_c0)
   Succinate [extracellular space] + 2 H+ [extracellular space] <-> Succinate [cytosol] + 2 H+ [cytosol]
   Genes: PEDSA_RS09650

4. D-methionine transport via ABC system (rxn05183_c0), EC 7.4.2.j
   H2O [cytosol] + ATP [cytosol] + D-Methionine [extracellular space] -> ADP [cytosol] + Phosphate [cytosol] + H+ [cytosol] + D-Methionine [cytosol]
   Genes: PEDSA_RS02295 and PEDSA_RS02300

5. D-glucuronate transport via proton symport, reversible (rxn05574_c0), EC 2.A.1.14.-
   H+ [extracellular space] + Glucuronate [extracellular space] <-> H+ [cytosol] + Glucuronate [cytosol]
   Genes: PEDSA_RS10995 and PEDSA_RS13675

6. ATP phosphohydrolase (disaccharide-importing) (rxn05608_c0), EC 3.6.3.18
   H2O [cytosol] + ATP [cytosol] + Amylotriose [extracellular space] -> ADP [cytosol] + Phosphate [cytosol] + H+ [cytosol] + Amylotriose [cytosol]
   Genes: PEDSA_RS11865 and PEDSA_RS02395 and PEDSA_RS02400

7. D-galacturonate transport via proton symport, reversible (rxn05673_c0), EC 2.A.1.14.-
   H+ [extracellular space] + D-Galacturonate [extracellular space] <-> H+ [cytosol] + D-Galacturonate [cytosol]
   Genes: PEDSA_RS13675 and PEDSA_RS10995

8. Fumarate transport via proton symport (2 H) (rxn10152_c0)
   2 H+ [extracellular space] + Fumarate [extracellular space] <-> 2 H+ [cytosol] + Fumarate [cytosol]
   Genes: PEDSA_RS09650

9. Maltose-ABC transport (rxn05170_c0), EC 3.6.3.18, 3.6.3.19, 3.A.1.1.-
   H2O [cytosol] + ATP [cytosol] + Maltose [extracellular space] -> ADP [cytosol] + Phosphate [cytosol] + H+ [cytosol] + Maltose [cytosol]
   Genes: PEDSA_RS11865 or (PEDSA_RS02395 and PEDSA_RS02400)

10. Malate transport via proton symport (2 H) (rxn10153_c0)
   2 H+ [extracellular space] + L-Malate [extracellular space] <-> 2 H+ [cytosol] + L-Malate [cytosol]
   Genes: PEDSA_RS09650

11. manganese transport in via proton symport (rxn05618_c0), EC 2.A.55.-.-
   Mn2+ [extracellular space] + H+ [extracellular space] -> Mn2+ [cytosol] + H+ [cytosol]
   Genes: PEDSA_RS03645 and PEDSA_RS09910

12. maltohexaose transport via ABC system (rxn10174_c0)
   H2O [cytosol] + ATP [cytosol] + Maltohexaose [extracellular space] -> ADP [cytosol] + Phosphate [cytosol] + H+ [cytosol] + Maltohexaose [cytosol]
   Genes: PEDSA_RS11865 or (PEDSA_RS02395 and PEDSA_RS02400)

13. Aspartate transport via proton symport (2 H) (rxn10151_c0)
   L-Aspartate [extracellular space] + 2 H+ [extracellular space] <-> L-Aspartate [cytosol] + 2 H+ [cytosol]
   Genes: PEDSA_RS09650

14. L-rhamnose transport via proton symport (rxn05646_c0)
   H+ [extracellular space] + L-Rhamnose [extracellular space] <-> H+ [cytosol] + L-Rhamnose [cytosol]
   Genes: PEDSA_RS18910

15. D-glucose transport via PEP:Pyr PTS (rxn05226_c0)
   D-Glucose [extracellular space] + Phosphoenolpyruvate [cytosol] -> Pyruvate [cytosol] + D-glucose-6-phosphate [cytosol]